Pyrimidine metabolism in an organism or community that the file does not name
Subsystem of SRR9220446.asm1 (Gibbons-Lab/2021_microbiome_course_data), a genome-scale metabolic model of an organism or community that the file does not name. It holds 8 reactions and 7 genes.
The model file names no subsystems; reactions are grouped by the subsystem or pathway that their identifiers have in BiGG, VMH, KEGG or MetaCyc, so a group may be only a fragment of its pathway.

reaction | equation | compartment | EC | gene rule | PMID
DCTP deaminase | CTP + H2O + H+ => Ammonium + UTP | cytosol | 3.5.4.13 | k141_64_99 | -
RNTR4_2 | Reduced FMN + UTP => DUTP + FMN C17H19N4O9P + H2O | cytosol | - | k141_104_8 | -
Dihydropyrimidinase | 5,6-dihydrouracil + H2O => N-Carbamoyl-beta-alanine + H+ | cytosol | 3.5.2.2 | k141_111_282 | -
Pyrimidine-nucleoside phosphorylase (cytosine) | Cytosine + Alpha-D-Ribose 1-phosphate <=> Cytidine + Phosphate | cytosol | 2.4.2.2 | k141_104_153 | -
ITP:cytidine 5'-phosphotransferase | Cytidine + ITP => CMP + H+ + IDP | cytosol | 2.7.1.48 | k141_64_100 | -
Pyruvate kinase(5) | H+ + IDP + Phosphoenolpyruvate => ITP + Pyruvate | cytosol | 2.7.1.40 | k141_51_114 or k141_51_294 | -
Uridine kinase (ITP:Uridine) | ITP + Uridine => H+ + IDP + UMP | cytosol | 2.7.1.48 | k141_64_100 | -
RNTR3_2 | CTP + Reduced FMN => DCTP + FMN C17H19N4O9P + H2O | cytosol | - | k141_104_8 | -

Genes: k141_64_99, k141_111_282, k141_64_100, k141_51_114, k141_51_294, k141_104_153, k141_104_8